KBase model GCF_000800395.1: Cysteine and methionine metabolism
Organism: Deinococcus radiopugnans
14 reactions and 10 genes.
The model file names no subsystems; reactions are grouped by the subsystem or pathway that their identifiers have in BiGG, VMH, KEGG or MetaCyc, so a group may be only a fragment of its pathway.

1. O4-succinyl-L-homoserine:hydrogen sulfide S-(3-amino-3-carboxypropyl)transferase (rxn05957_c0), EC 2.5.1.-, 2.5.1.48
   H2S + O-Succinyl-L-homoserine -> Succinate + Homocysteine  (cytosol)
   Genes: QR90_RS03760 and QR90_RS14850

2. 5-Methyltetrahydrofolate:L-homocysteine S-methyltransferase (rxn00693_c0), EC 2.1.1.13
   Homocysteine + 5-Methyltetrahydrofolate <-> L-Methionine + Tetrahydrofolate  (cytosol)
   Genes: QR90_RS06320

3. ATP:L-methionine S-adenosyltransferase (rxn00126_c0), EC 2.5.1.6
   H2O + ATP + L-Methionine -> Phosphate + PPi + S-Adenosyl-L-methionine + H+  (cytosol)
   Genes: QR90_RS14310

4. S-adenosyl-L-methionine carboxy-lyase [(5-deoxy-5-adenosyl)(3-aminopropyl)methylsulfonium-forming] (rxn00127_c0), EC 4.1.1.50
   S-Adenosyl-L-methionine + H+ -> CO2 + S-Adenosylmethioninamine  (cytosol)

5. S-Adenosylmethioninamine:putrescine 3-aminopropyltransferase (rxn01406_c0), EC 2.5.1.16
   Putrescine + S-Adenosylmethioninamine -> H+ + 5-Methylthioadenosine + Spermidine  (cytosol)
   Genes: QR90_RS14220

6. Methylthioadenosine methylthioribohydrolase (rxn01021_c0), EC 3.2.2.16, 3.2.2.9
   H2O + 5-Methylthioadenosine <-> Adenine + 5-Methylthio-D-ribose  (cytosol)
   Genes: QR90_RS11020

7. S-Adenosyl-L-homocysteine homocysteinylribohydrolase (rxn00143_c0), EC 3.2.2.9
   H2O + S-Adenosyl-homocysteine <-> Adenine + S-Ribosylhomocysteine  (cytosol)
   Genes: QR90_RS11020

8. L-methionine:oxidized-thioredoxin S-oxidoreductase (rxn06077_c0), EC 1.8.4.13, 1.8.4.14
   H2O + L-Methionine + trdox <-> L-Methionine S-oxide + trdrd  (cytosol)
   Genes: QR90_RS11725

9. O-acetyl-L-homoserine acetate-lyase (L-homocysteine forming) (rxn06078_c0)
   H2S2O3 + O-Acetyl-L-homoserine + trdrd -> Acetate + H+ + Sulfite + Homocysteine + trdox  (cytosol)
   Genes: QR90_RS03760 and QR90_RS14850

10. Acetyl-CoA:L-homoserine O-acetyltransferase (rxn01303_c0), EC 2.3.1.31
   Acetyl-CoA + L-Homoserine -> CoA + O-Acetyl-L-homoserine  (cytosol)
   Genes: QR90_RS16685 and QR90_RS03755

11. O-acetyl-L-homoserine:hydrogen sulfide S-(3-amino-3-carboxypropyl)transferase (rxn00952_c0), EC 2.5.1.49, 4.2.99.10
   H2S + O-Acetyl-L-homoserine -> Acetate + Homocysteine  (cytosol)
   Genes: QR90_RS03760 and QR90_RS14850

12. acetyl-CoA:L-serine O-acetyltransferase (rxn00423_c0), EC 2.3.1.30
   Acetyl-CoA + L-Serine -> CoA + O-Acetyl-L-serine  (cytosol)

13. O3-acetyl-L-serine:hydrogen-sulfide 2-amino-2-carboxyethyltransferase (rxn00649_c0), EC 2.5.1.47, 2.5.1.65
   H2S + O-Acetyl-L-serine -> Acetate + L-Cysteine  (cytosol)
   Genes: QR90_RS16190

14. S-Adenosyl-L-homocysteine hydrolase (rxn00141_c0), EC 3.3.1.1
   H2O + S-Adenosyl-homocysteine -> Homocysteine + Adenosine  (cytosol)